Thiamine metabolism in Campylobacter coli JV20
Subsystem of AGORA 1.03 Campylobacter coli JV20, a genome-scale metabolic model of Campylobacter coli JV20. It holds 8 reactions and 12 genes.

- 5-amino-1-(5-phospho-D-ribosyl)imidazole + H2O => 4-Amino-5-hydroxymethyl-2-methylpyrimidine + glycolaldehyde + 0.5 O2 + phosphate in the cytosol. 4-amino-5-hydroxymethyl-2-methylpyrimidine synthetase, encoded by 864566.3.peg.1381.
- 4-Amino-5-hydroxymethyl-2-methylpyrimidine + ATP => 4-Amino-2-methyl-5-phosphomethylpyrimidine + ADP + H+ in the cytosol. hydroxymethylpyrimidine kinase (ATP) (EC 2.7.1.49), encoded by 864566.3.peg.254.
- 4-Amino-2-methyl-5-phosphomethylpyrimidine + ATP => 2-Methyl-4-amino-5-hydroxymethylpyrimidine diphosphate + ADP in the cytosol. phosphomethylpyrimidine kinase (EC 2.7.4.7), encoded by 864566.3.peg.254.
- 2-Methyl-4-amino-5-hydroxymethylpyrimidine diphosphate + 4-Methyl-5-(2-phosphoethyl)-thiazole + H+ => Diphosphate + Thiamin monophosphate in the cytosol. thiamine-phosphate diphosphorylase (EC 2.5.1.3), encoded by 864566.3.peg.255 or 864566.3.peg.306.
- ATP + Thiamin monophosphate => ADP + Thiamine diphosphate in the cytosol. thiamine-phosphate kinase (EC 2.7.4.16), encoded by 864566.3.peg.619.
- 5-amino-1-(5-phospho-D-ribosyl)imidazole + H2O + NAD+ => 4-Amino-2-methyl-5-phosphomethylpyrimidine + 2 Formate + 3 H+ + NADH in the cytosol. 4-amino-2-methyl-5-phosphomethylpyrimidine synthetase, encoded by 864566.3.peg.1381.
- ATP + L-cysteine + 1-deoxy-D-xylulose 5-phosphate + L-tyrosine => 4-Hydroxy-benzyl alcohol + 4-Methyl-5-(2-phosphoethyl)-thiazole + L-alanine + AMP + CO2 + H2O + H+ + Diphosphate in the cytosol. thiazole phosphate synthesis, encoded by (864566.3.peg.1156 and 864566.3.peg.302 and 864566.3.peg.303 and 864566.3.peg.304 and 864566.3.peg.305) or (864566.3.peg.302 and 864566.3.peg.303 and 864566.3.peg.304 and 864566.3.peg.305 and 864566.3.peg.450).
- H2O + Thiamin => 4-Amino-5-hydroxymethyl-2-methylpyrimidine + 4-Methyl-5-(2-hydroxyethyl)-thiazole + H+ in the cytosol. thiaminase (EC 3.5.99.2), encoded by 864566.3.peg.1366.